One subsystem of Model Exported from COBRA Toolbox (hongzhonglu/yeast_GEM_multi_omics_analysis), a genome-scale metabolic model of Saccharomyces cerevisiae S288C: 30 reactions and 5 genes.

1. (1->3)-beta-D-glucan transport
   (1->3)-beta-D-glucan (s_0001) <-> (1->3)-beta-D-glucan (s_0002)  (cytoplasm)

2. choline transport
   choline (s_0511) <-> choline (s_0512)  (cytoplasm)
   Genes: HNM1 [YGL077C] or PNS1 [YOR161C]

3. ATP transport, cytoplasm-cell envelope
   ATP (s_0434) <-> ATP (s_2856)  (cytoplasm)

4. ADP transport, cytoplasm-cell envelope
   ADP (s_0394) <-> ADP (s_3324)  (cytoplasm)

5. H+ transport, cytoplasm-cell envelope
   H+ (s_0794) <-> H+ (s_0793)  (cytoplasm)

6. H2O transport, cytoplasm-cell envelope
   H2O (s_0803) <-> H2O (s_3449)  (cytoplasm)
   Genes: AQY2 [YLL052C] or YLL053C or AQY1 [YPR192W]

7. palmitate transport, cell envelope-cytoplasm
   palmitate (s_3463) <-> palmitate (s_1286)  (cytoplasm)

8. palmitoleate transport, cell envelope-cytoplasm
   palmitoleate (s_3451) <-> palmitoleate (s_1293)  (cytoplasm)

9. stearate transport, cell envelope-cytoplasm
   stearate (s_3464) <-> stearate (s_1449)  (cytoplasm)

10. oleate transport, cell envelope-cytoplasm
   oleate (s_3459) <-> oleate (s_1260)  (cytoplasm)

11. icosanoyl-CoA transport, cell envelope-cytoplasm
   icosanoyl-CoA (s_2861) <-> icosanoyl-CoA (s_2878)  (cytoplasm)

12. docosanoyl-CoA transport, cell envelope-cytoplasm
   docosanoyl-CoA (s_2863) <-> docosanoyl-CoA (s_2880)  (cytoplasm)

13. tetracosanoyl-CoA transport, cell envelope-cytoplasm
   tetracosanoyl-CoA (s_2865) <-> tetracosanoyl-CoA (s_1479)  (cytoplasm)

14. hexacosanoyl-CoA transport, cell envelope-cytoplasm
   hexacosanoyl-CoA (s_2867) <-> hexacosanoyl-CoA (s_0816)  (cytoplasm)

15. 1-phosphatidyl-1D-myo-inositol 4,5-bisphosphate (1-16:0, 2-16:1) transport, cell envelope-cytoplasm
   1-phosphatidyl-1D-myo-inositol 4,5-bisphosphate (1-16:0, 2-16:1) (s_3408) <-> 1-phosphatidyl-1D-myo-inositol 4,5-bisphosphate (1-16:0, 2-16:1) (s_3496)  (cytoplasm)

16. 1-phosphatidyl-1D-myo-inositol 4,5-bisphosphate (1-16:1, 2-16:1) transport, cell envelope-cytoplasm
   1-phosphatidyl-1D-myo-inositol 4,5-bisphosphate (1-16:1, 2-16:1) (s_3409) <-> 1-phosphatidyl-1D-myo-inositol 4,5-bisphosphate (1-16:1, 2-16:1) (s_3499)  (cytoplasm)

17. 1-phosphatidyl-1D-myo-inositol 4,5-bisphosphate (1-18:0, 2-16:1) transport, cell envelope-cytoplasm
   1-phosphatidyl-1D-myo-inositol 4,5-bisphosphate (1-18:0, 2-16:1) (s_3410) <-> 1-phosphatidyl-1D-myo-inositol 4,5-bisphosphate (1-18:0, 2-16:1) (s_3501)  (cytoplasm)

18. 1-phosphatidyl-1D-myo-inositol 4,5-bisphosphate (1-18:1, 2-16:1) transport, cell envelope-cytoplasm
   1-phosphatidyl-1D-myo-inositol 4,5-bisphosphate (1-18:1, 2-16:1) (s_3411) <-> 1-phosphatidyl-1D-myo-inositol 4,5-bisphosphate (1-18:1, 2-16:1) (s_3503)  (cytoplasm)

19. 1-phosphatidyl-1D-myo-inositol 4,5-bisphosphate (1-16:0, 2-18:1) transport, cell envelope-cytoplasm
   1-phosphatidyl-1D-myo-inositol 4,5-bisphosphate (1-16:0, 2-18:1) (s_3412) <-> 1-phosphatidyl-1D-myo-inositol 4,5-bisphosphate (1-16:0, 2-18:1) (s_3505)  (cytoplasm)

20. 1-phosphatidyl-1D-myo-inositol 4,5-bisphosphate (1-16:1, 2-18:1) transport, cell envelope-cytoplasm
   1-phosphatidyl-1D-myo-inositol 4,5-bisphosphate (1-16:1, 2-18:1) (s_3413) <-> 1-phosphatidyl-1D-myo-inositol 4,5-bisphosphate (1-16:1, 2-18:1) (s_3507)  (cytoplasm)

21. 1-phosphatidyl-1D-myo-inositol 4,5-bisphosphate (1-18:0, 2-18:1) transport, cell envelope-cytoplasm
   1-phosphatidyl-1D-myo-inositol 4,5-bisphosphate (1-18:0, 2-18:1) (s_3414) <-> 1-phosphatidyl-1D-myo-inositol 4,5-bisphosphate (1-18:0, 2-18:1) (s_3509)  (cytoplasm)

22. 1-phosphatidyl-1D-myo-inositol 4,5-bisphosphate (1-18:1, 2-18:1) transport, cell envelope-cytoplasm
   1-phosphatidyl-1D-myo-inositol 4,5-bisphosphate (1-18:1, 2-18:1) (s_3415) <-> 1-phosphatidyl-1D-myo-inositol 4,5-bisphosphate (1-18:1, 2-18:1) (s_3511)  (cytoplasm)

23. 1-phosphatidyl-1D-myo-inositol 4-phosphate (1-16:0, 2-16:1) transport, cell envelope-cytoplasm
   1-phosphatidyl-1D-myo-inositol 4-phosphate (1-16:0, 2-16:1) (s_3325) <-> 1-phosphatidyl-1D-myo-inositol 4-phosphate (1-16:0, 2-16:1) (s_3576)  (cytoplasm)

24. 1-phosphatidyl-1D-myo-inositol 4-phosphate (1-16:1, 2-16:1) transport, cell envelope-cytoplasm
   1-phosphatidyl-1D-myo-inositol 4-phosphate (1-16:1, 2-16:1) (s_3327) <-> 1-phosphatidyl-1D-myo-inositol 4-phosphate (1-16:1, 2-16:1) (s_3577)  (cytoplasm)

25. 1-phosphatidyl-1D-myo-inositol 4-phosphate (1-18:0, 2-16:1) transport, cell envelope-cytoplasm
   1-phosphatidyl-1D-myo-inositol 4-phosphate (1-18:0, 2-16:1) (s_3329) <-> 1-phosphatidyl-1D-myo-inositol 4-phosphate (1-18:0, 2-16:1) (s_3578)  (cytoplasm)

26. 1-phosphatidyl-1D-myo-inositol 4-phosphate (1-18:1, 2-16:1) transport, cell envelope-cytoplasm
   1-phosphatidyl-1D-myo-inositol 4-phosphate (1-18:1, 2-16:1) (s_3331) <-> 1-phosphatidyl-1D-myo-inositol 4-phosphate (1-18:1, 2-16:1) (s_3579)  (cytoplasm)

27. 1-phosphatidyl-1D-myo-inositol 4-phosphate (1-16:0, 2-18:1) transport, cell envelope-cytoplasm
   1-phosphatidyl-1D-myo-inositol 4-phosphate (1-16:0, 2-18:1) (s_3333) <-> 1-phosphatidyl-1D-myo-inositol 4-phosphate (1-16:0, 2-18:1) (s_3580)  (cytoplasm)

28. 1-phosphatidyl-1D-myo-inositol 4-phosphate (1-16:1, 2-18:1) transport, cell envelope-cytoplasm
   1-phosphatidyl-1D-myo-inositol 4-phosphate (1-16:1, 2-18:1) (s_3335) <-> 1-phosphatidyl-1D-myo-inositol 4-phosphate (1-16:1, 2-18:1) (s_3581)  (cytoplasm)

29. 1-phosphatidyl-1D-myo-inositol 4-phosphate (1-18:0, 2-18:1) transport, cell envelope-cytoplasm
   1-phosphatidyl-1D-myo-inositol 4-phosphate (1-18:0, 2-18:1) (s_3337) <-> 1-phosphatidyl-1D-myo-inositol 4-phosphate (1-18:0, 2-18:1) (s_3582)  (cytoplasm)

30. 1-phosphatidyl-1D-myo-inositol 4-phosphate (1-18:1, 2-18:1) transport, cell envelope-cytoplasm
   1-phosphatidyl-1D-myo-inositol 4-phosphate (1-18:1, 2-18:1) (s_3339) <-> 1-phosphatidyl-1D-myo-inositol 4-phosphate (1-18:1, 2-18:1) (s_3583)  (cytoplasm)

Subsystem: Transport [c, ce]